One subsystem of AGORA2 Cutibacterium acnes HL036PA2, a genome-scale metabolic model of Cutibacterium acnes HL036PA2, version 2.01: 19 reactions and 23 genes.

reaction | equation | compartment | EC | gene rule | PMID
ATP phosphoribosyltransferase | ATP + 5-Phospho-alpha-D-ribose 1-diphosphate => Diphosphate + 1-(5-Phosphoribosyl)-ATP | cytosol | 2.4.2.17 | 765107.3.971_1.peg | -
phosphoribosyl-ATP pyrophosphatase | H2O + 1-(5-Phosphoribosyl)-ATP => H+ + Diphosphate + 1-(5-Phosphoribosyl)-AMP | cytosol | 3.6.1.31 | 765107.3.972_4.peg | -
phosphoribosyl-AMP cyclohydrolase | H2O + 1-(5-Phosphoribosyl)-AMP => 1-(5-Phosphoribosyl)-5-[(5-phosphoribosylamino)methylideneamino]imidazole-4-carboxamide | cytosol | 3.5.4.19 | 765107.3.1733_5.peg | -
1-(5-phosphoribosyl)-5-[(5-phosphoribosylamino)methylideneamino)imidazole-4-carboxamide isomerase | 1-(5-Phosphoribosyl)-5-[(5-phosphoribosylamino)methylideneamino]imidazole-4-carboxamide <=> 5-[(5-phospho-1-deoxyribulos-1-ylamino)methylideneamino]-1-(5-phosphoribosyl)imidazole-4-carboxamide | cytosol | 5.3.1.16 | 765107.3.1702_6.peg | -
Imidazole-glycerol-3-phosphate synthase | L-glutamine + 5-[(5-phospho-1-deoxyribulos-1-ylamino)methylideneamino]-1-(5-phosphoribosyl)imidazole-4-carboxamide => 5-Amino-1-(5-Phospho-D-ribosyl)imidazole-4-carboxamide + D-erythro-1-(Imidazol-4-yl)glycerol 3-phosphate + L-glutamate + H+ | cytosol | 2.4.2.- | 765107.3.1703_7.peg | -
imidazoleglycerol-phosphate dehydratase | D-erythro-1-(Imidazol-4-yl)glycerol 3-phosphate => H2O + 3-(Imidazol-4-yl)-2-oxopropyl phosphate | cytosol | 4.2.1.19 | 765107.3.1704_8.peg | -
Histidinol-phosphate aminotransferase (EC 2.6.1.9) | 2-Oxoglutarate + L-Histidinol phosphate <=> L-glutamate + 3-(Imidazol-4-yl)-2-oxopropyl phosphate | cytosol | 2.6.1.9 | 765107.3.1705_9.peg | -
histidinol-phosphatase | H2O + L-Histidinol phosphate => L-Histidinol + phosphate | cytosol | 3.1.3.15 | 765107.3.1585_12.peg | -
histidinol dehydrogenase | H2O + L-Histidinol + 2 NAD+ => 3 H+ + L-histidine + 2 NADH | cytosol | 1.1.1.23 | 765107.3.1706_15.peg | -
Histidase | L-histidine => Ammonium + Urocanate | cytosol | 4.3.1.3 | HMPREF9605_RS08030 or WP_002518175.1 | -
Urocanase | H2O + Urocanate => 4-Imidazolone-5-propanoate | cytosol | 4.2.1.49 | WP_002516243.1 or HMPREF9605_RS08010 | -
Imidazolonepropionase | 4-Imidazolone-5-propanoate + H2O => N-Formimidoyl-L-glutamate + H+ | cytosol | 3.5.2.7 | HMPREF9605_RS08025 or WP_002516336.1 | -
formimidoylglutamase | N-Formimidoyl-L-glutamate + H2O + H+ => Formamide + L-glutamate | cytosol | 3.5.3.8 | HMPREF9605_RS05155 | -
N-Formimino-L-glutamate iminohydrolase | N-Formimidoyl-L-glutamate + H2O + H+ <=> N-Formyl-L-glutamate + Ammonium | cytosol | 3.5.3.8 | HMPREF9605_RS08020 | -
Nforglu[c] amidohydrolase irreversible | H2O + N-Formyl-L-glutamate => Formate + L-glutamate | cytosol | - | HMPREF9605_RS08015 | -
N-Formyl-L-aspartate amidohydrolase | H2O + N-Formyl-L-aspartate <=> L-aspartate + Formate | cytosol | - | WP_002515543.1 or HMPREF9605_RS02405 | -
L-histidinol:NAD+ oxidoreductase | L-Histidinol + NAD+ <=> H+ + L-Histidinal + NADH | cytosol | - | (WP_002517847.1 or HMPREF9605_RS03205) or (WP_002517847.1 or HMPREF9605_RS03205) | -
L-histidinal:NAD+ oxidoreductase | H2O + L-Histidinal + NAD+ => 2 H+ + L-histidine + NADH | cytosol | - | (WP_002517847.1 or HMPREF9605_RS03205) or (HMPREF9605_RS03205 or WP_002517847.1) | -
Imidazole Acetaldeyde Dehydrogenase | H2O + imidazole-4-acetaldehyde + NAD+ => 2 H+ + imidazol-4-ylacetate + NADH | cytosol | 1.2.1.3 | WP_002516030.1 | -

Genes: 765107.3.971_1.peg, HMPREF9605_RS05155, HMPREF9605_RS08030, WP_002518175.1, 765107.3.1706_15.peg, WP_002517847.1, HMPREF9605_RS03205, 765107.3.1585_12.peg, 765107.3.1705_9.peg, 765107.3.1703_7.peg, 765107.3.1704_8.peg, WP_002516030.1, HMPREF9605_RS08025, WP_002516336.1, WP_002515543.1, HMPREF9605_RS02405, HMPREF9605_RS08020, HMPREF9605_RS08015, 765107.3.1733_5.peg, 765107.3.972_4.peg, 765107.3.1702_6.peg, WP_002516243.1, HMPREF9605_RS08010

Subsystem: Histidine metabolism